A KEGG organism pathway
Organism: Enterococcus faecalis V583 (Prokaryotes > Bacteria > Bacilli > Enterococcus)
Projected from a reference pathway through KEGG orthologs, so not all of it need apply to this organism.

## Reactions
  Primary alcohol <=> Aldehyde. Primary alcohol + NAD+ <=> Aldehyde + NADH + H+ (R00623, EC 1.1.1.1). Catalysed by acetaldehyde dehydrogenase / alcohol dehydrogenase: adhE (EF0900); alcohol dehydrogenase, propanol-preferring: EF1826.
  Aldehyde <=> Fatty acid. Aldehyde + NAD+ + H2O <=> Fatty acid + NADH + H+ (R00631, EC 1.2.1.3). Catalysed by aldehyde dehydrogenase (NAD+): EF0253.

This pathway is Fatty acid degradation - Enterococcus faecalis V583.
KEGG pathway efa00071
Class: Metabolism > Lipid metabolism
